Glycerophospholipid metabolism in Ruminococcus lactaris ATCC 29176 (part 2 of 2)
Subsystem of AGORA 1.03 Ruminococcus lactaris ATCC 29176, a genome-scale metabolic model of Ruminococcus lactaris ATCC 29176. It holds 167 reactions and 19 genes.

81. Phosphatidylglycerol synthase (n-C12:0) (PGSA120), EC 2.7.8.5
   CDP-1,2-didodecanoylglycerol + Glycerol 3-phosphate → CMP + H+ + Phosphatidylglycerophosphate (didodecanoyl, n-C12:0)  (cytosol)
   Genes: 471875.6.peg.1884

82. Phosphatidylserine syntase (n-C12:0) (PSSA120), EC 2.7.8.8
   CDP-1,2-didodecanoylglycerol + L-serine → CMP + H+ + phosphatidylserine (didodecanoyl, n-C12:0)  (cytosol)
   Genes: 471875.6.peg.2041

83. Phosphatidylserine decarboxylase (n-C12:0) (PSD120), EC 4.1.1.65
   H+ + phosphatidylserine (didodecanoyl, n-C12:0) → CO2 + phosphatidylethanolamine (didodecanoyl, n-C12:0)  (cytosol)
   Genes: 471875.6.peg.2042

84. Lysophospholipase L1 (2-acylglycerophosphotidate, n-C12:0) (LPLIPAL1A120)
   1-acyl-sn-glycerol 3-phosphate(2-) + H2O → laurate + Glycerol 3-phosphate + H+  (cytosol)
   Genes: 471875.6.peg.613

85. glycerol-3-phosphate acyltransferase (C14:0) (G3PAT140), EC 2.3.1.15
   Glycerol 3-phosphate + Myristoyl-ACP (n-C14:0ACP) → 1-tetradecanoyl-sn-glycerol 3-phosphate + acyl carrier protein  (cytosol)
   Genes: (471875.6.peg.1865 and 471875.6.peg.1932) or (471875.6.peg.1932 and 471875.6.peg.2287)

86. 1-tetradecanoyl-sn-glycerol 3-phosphate O-acyltransferase (n-C14:0) (AGPAT140), EC 2.3.1.51
   1-tetradecanoyl-sn-glycerol 3-phosphate + Myristoyl-ACP (n-C14:0ACP) → acyl carrier protein + 1,2-ditetradecanoyl-sn-glycerol 3-phosphate  (cytosol)
   Genes: 471875.6.peg.7 or 471875.6.peg.844

87. Lysophospholipase L1 (2-acylglycerophosphotidate, n-C14:0) (LPLIPAL1A140)
   1-tetradecanoyl-sn-glycerol 3-phosphate + H2O → Glycerol 3-phosphate + H+ + tetradecanoate (n-C14:0)  (cytosol)
   Genes: 471875.6.peg.613

88. glycerol-3-phosphate acyltransferase (C14:1) (G3PAT141), EC 2.3.1.15
   Glycerol 3-phosphate + cis-tetradec-7-enoyl-[acyl-carrier protein] (n-C14:1) → 1-tetradec-7-enoyl-sn-glycerol 3-phosphate + acyl carrier protein  (cytosol)
   Genes: (471875.6.peg.1865 and 471875.6.peg.1932) or (471875.6.peg.1932 and 471875.6.peg.2287)

89. 1-tetradec-7-enoyl-sn-glycerol 3-phosphate O-acyltransferase (n-C14:1) (AGPAT141), EC 2.3.1.51
   1-tetradec-7-enoyl-sn-glycerol 3-phosphate + cis-tetradec-7-enoyl-[acyl-carrier protein] (n-C14:1) → acyl carrier protein + 1,2-ditetradec-7-enoyl-sn-glycerol 3-phosphate  (cytosol)
   Genes: 471875.6.peg.7 or 471875.6.peg.844

90. CDP-diacylglycerol synthetase (n-C14:1) (DASYN141), EC 2.7.7.41
   CTP + H+ + 1,2-ditetradec-7-enoyl-sn-glycerol 3-phosphate → CDP-1,2-ditetradec-7-enoylglycerol + Diphosphate  (cytosol)
   Genes: 471875.6.peg.1970

91. Phosphatidylglycerol synthase (n-C14:1) (PGSA141)
   CDP-1,2-ditetradec-7-enoylglycerol + Glycerol 3-phosphate → CMP + H+ + Phosphatidylglycerophosphate (ditetradec-7-enoyl, n-C14:1)  (cytosol)
   Genes: 471875.6.peg.1884

92. Phosphatidylserine syntase (n-C14:1) (PSSA141)
   CDP-1,2-ditetradec-7-enoylglycerol + L-serine → CMP + H+ + phosphatidylserine (ditetradec-7-enoyl, n-C14:1)  (cytosol)
   Genes: 471875.6.peg.2041

93. Phosphatidylserine decarboxylase (n-C14:1) (PSD141)
   H+ + phosphatidylserine (ditetradec-7-enoyl, n-C14:1) → CO2 + phosphatidylethanolamine (ditetradec-7-enoyl, n-C14:1)  (cytosol)
   Genes: 471875.6.peg.2042

94. Lysophospholipase L1 (2-acylglycerophosphotidate, n-C14:1) (LPLIPAL1A141)
   1-tetradec-7-enoyl-sn-glycerol 3-phosphate + H2O → Glycerol 3-phosphate + H+ + tetradecenoate (n-C14:1)  (cytosol)
   Genes: 471875.6.peg.613

95. glycerol-3-phosphate acyltransferase (C16:0) (G3PAT160), EC 2.3.1.15
   Glycerol 3-phosphate + Palmitoyl-ACP (n-C16:0ACP) → 1-hexadecanoyl-sn-glycerol 3-phosphate + acyl carrier protein  (cytosol)
   Genes: (471875.6.peg.1865 and 471875.6.peg.1932) or (471875.6.peg.1932 and 471875.6.peg.2287)

96. 1-hexadecanoyl-sn-glycerol 3-phosphate O-acyltransferase (n-C16:0) (AGPAT160), EC 2.3.1.51
   1-hexadecanoyl-sn-glycerol 3-phosphate + Palmitoyl-ACP (n-C16:0ACP) → acyl carrier protein + 1,2-dihexadecanoyl-sn-glycerol 3-phosphate  (cytosol)
   Genes: 471875.6.peg.7 or 471875.6.peg.844

97. Lysophospholipase L1 (2-acylglycerophosphotidate, n-C16:0) (LPLIPAL1A160)
   1-hexadecanoyl-sn-glycerol 3-phosphate + H2O → Glycerol 3-phosphate + H+ + Hexadecanoate (n-C16:0)  (cytosol)
   Genes: 471875.6.peg.613

98. glycerol-3-phosphate acyltransferase (C16:1) (G3PAT161), EC 2.3.1.15
   Glycerol 3-phosphate + cis-hexadec-9-enoyl-[acyl-carrier protein] (n-C16:1) → 1-hexadec-9-enoyl-sn-glycerol 3-phosphate + acyl carrier protein  (cytosol)
   Genes: (471875.6.peg.1865 and 471875.6.peg.1932) or (471875.6.peg.1932 and 471875.6.peg.2287)

99. 1-hexadec-7-enoyl-sn-glycerol 3-phosphate O-acyltransferase (n-C16:1) (AGPAT161), EC 2.3.1.51
   1-hexadec-9-enoyl-sn-glycerol 3-phosphate + cis-hexadec-9-enoyl-[acyl-carrier protein] (n-C16:1) → acyl carrier protein + 1,2-dihexadec-9-enoyl-sn-glycerol 3-phosphate  (cytosol)
   Genes: 471875.6.peg.7 or 471875.6.peg.844

100. CDP-diacylglycerol synthetase (n-C16:1) (DASYN161), EC 2.7.7.41
   CTP + H+ + 1,2-dihexadec-9-enoyl-sn-glycerol 3-phosphate → CDP-1,2-dihexadec-9-enoylglycerol + Diphosphate  (cytosol)
   Genes: 471875.6.peg.1970

101. Phosphatidylglycerol synthase (n-C16:1) (PGSA161), EC 2.7.8.5
   CDP-1,2-dihexadec-9-enoylglycerol + Glycerol 3-phosphate → CMP + H+ + Phosphatidylglycerophosphate (dihexadec-9-enoyl, n-C16:1)  (cytosol)
   Genes: 471875.6.peg.1884

102. Phosphatidylserine syntase (n-C16:1) (PSSA161), EC 2.7.8.8
   CDP-1,2-dihexadec-9-enoylglycerol + L-serine → CMP + H+ + phosphatidylserine (dihexadec-9-enoyl, n-C16:1)  (cytosol)
   Genes: 471875.6.peg.2041

103. Phosphatidylserine decarboxylase (n-C16:1) (PSD161), EC 4.1.1.65
   H+ + phosphatidylserine (dihexadec-9-enoyl, n-C16:1) → CO2 + phosphatidylethanolamine (dihexadec-9enoyl, n-C16:1)  (cytosol)
   Genes: 471875.6.peg.2042

104. Lysophospholipase L1 (2-acylglycerophosphotidate, n-C16:1) (LPLIPAL1A161)
   1-hexadec-9-enoyl-sn-glycerol 3-phosphate + H2O → Glycerol 3-phosphate + H+ + Hexadecenoate (n-C16:1)  (cytosol)
   Genes: 471875.6.peg.613

105. glycerol-3-phosphate acyltransferase (C18:0) (G3PAT180), EC 2.3.1.15
   Glycerol 3-phosphate + Octadecanoyl-ACP (n-C18:0ACP) → 1-octadecanoyl-sn-glycerol 3-phosphate + acyl carrier protein  (cytosol)
   Genes: (471875.6.peg.1865 and 471875.6.peg.1932) or (471875.6.peg.1932 and 471875.6.peg.2287)

106. 1-octadecanoyl-sn-glycerol 3-phosphate O-acyltransferase (n-C18:0) (AGPAT180), EC 2.3.1.51
   1-octadecanoyl-sn-glycerol 3-phosphate + Octadecanoyl-ACP (n-C18:0ACP) → acyl carrier protein + 1,2-dioctadecanoyl-sn-glycerol 3-phosphate  (cytosol)
   Genes: 471875.6.peg.7 or 471875.6.peg.844

107. Lysophospholipase L1 (2-acylglycerophosphotidate, n-C18:0) (LPLIPAL1A180)
   1-octadecanoyl-sn-glycerol 3-phosphate + H2O → Glycerol 3-phosphate + H+ + octadecanoate (n-C18:0)  (cytosol)
   Genes: 471875.6.peg.613

108. glycerol-3-phosphate acyltransferase (C18:1) (G3PAT181), EC 2.3.1.15
   Glycerol 3-phosphate + cis-octadec-11-enoyl-[acyl-carrier protein] (n-C18:1) → 1-octadec-11-enoyl-sn-glycerol 3-phosphate + acyl carrier protein  (cytosol)
   Genes: (471875.6.peg.1865 and 471875.6.peg.1932) or (471875.6.peg.1932 and 471875.6.peg.2287)

109. 1-octadec-7-enoyl-sn-glycerol 3-phosphate O-acyltransferase (n-C18:1) (AGPAT181), EC 2.3.1.51
   1-octadec-11-enoyl-sn-glycerol 3-phosphate + cis-octadec-11-enoyl-[acyl-carrier protein] (n-C18:1) → acyl carrier protein + 1,2-dioctadec-11-enoyl-sn-glycerol 3-phosphate  (cytosol)
   Genes: 471875.6.peg.7 or 471875.6.peg.844

110. CDP-diacylglycerol synthetase (n-C18:1) (DASYN181), EC 2.7.7.41
   CTP + H+ + 1,2-dioctadec-11-enoyl-sn-glycerol 3-phosphate → CDP-1,2-dioctadec-11-enoylglycerol + Diphosphate  (cytosol)
   Genes: 471875.6.peg.1970

111. Phosphatidylglycerol synthase (n-C18:1) (PGSA181), EC 2.7.8.5
   CDP-1,2-dioctadec-11-enoylglycerol + Glycerol 3-phosphate → CMP + H+ + Phosphatidylglycerophosphate (dioctadec-11-enoyl, n-C18:1)  (cytosol)
   Genes: 471875.6.peg.1884

112. Phosphatidylserine syntase (n-C18:1) (PSSA181), EC 2.7.8.8
   CDP-1,2-dioctadec-11-enoylglycerol + L-serine → CMP + H+ + phosphatidylserine (dioctadec-11-enoyl, n-C18:1)  (cytosol)
   Genes: 471875.6.peg.2041

113. Phosphatidylserine decarboxylase (n-C18:1) (PSD181), EC 4.1.1.65
   H+ + phosphatidylserine (dioctadec-11-enoyl, n-C18:1) → CO2 + phosphatidylethanolamine (dioctadec-11-enoyl, n-C18:1)  (cytosol)
   Genes: 471875.6.peg.2042

114. Lysophospholipase L1 (2-acylglycerophosphotidate, n-C18:1) (LPLIPAL1A181)
   1-octadec-11-enoyl-sn-glycerol 3-phosphate + H2O → Glycerol 3-phosphate + H+ + octadecenoate (n-C18:1)  (cytosol)
   Genes: 471875.6.peg.613

115. Glycerol-3-Phosphate Dehydrogenase (NAD) (G3PD1), EC 1.1.1.8, 1.1.1.94
   Glycerol 3-phosphate + NAD+ ⇌ Dihydroxyacetone phosphate + H+ + NADH  (cytosol)
   Genes: 471875.6.peg.1866

116. glycerol-3-phosphate dehydrogenase (NADP) (G3PD2), EC 1.1.1.94
   Glycerol 3-phosphate + NADP+ ⇌ Dihydroxyacetone phosphate + H+ + NADPH  (cytosol)
   Genes: 471875.6.peg.1866

117. diacylglycerol kinase (n-C12:0) (DAGK120)
   1,2-Diacyl-sn-glycerol (didodecanoyl, n-C12:0) + ATP → ADP + H+ + 1,2-didodecanoyl-sn-glycerol 3-phosphate  (cytosol)
   Genes: 471875.6.peg.2491

118. diacylglycerol kinase (n-C14:0) (DAGK140)
   1,2-Diacyl-sn-glycerol (ditetradecanoyl, n-C14:0) + ATP → ADP + H+ + 1,2-ditetradecanoyl-sn-glycerol 3-phosphate  (cytosol)
   Genes: 471875.6.peg.2491

119. diacylglycerol kinase (n-C14:1) (DAGK141)
   1,2-Diacyl-sn-glycerol (ditetradec-7-enoyl, n-C14:1) + ATP → ADP + H+ + 1,2-ditetradec-7-enoyl-sn-glycerol 3-phosphate  (cytosol)
   Genes: 471875.6.peg.2491

120. diacylglycerol kinase (n-C16:0) (DAGK160), EC 2.7.1.107
   1,2-Diacyl-sn-glycerol (dihexadecanoyl, n-C16:0) + ATP → ADP + H+ + 1,2-dihexadecanoyl-sn-glycerol 3-phosphate  (cytosol)
   Genes: 471875.6.peg.2491

121. diacylglycerol kinase (n-C16:1) (DAGK161)
   1,2-Diacyl-sn-glycerol (dihexadec-9-enoyl, n-C16:1) + ATP → ADP + H+ + 1,2-dihexadec-9-enoyl-sn-glycerol 3-phosphate  (cytosol)
   Genes: 471875.6.peg.2491

122. diacylglycerol kinase (n-C18:0) (DAGK180)
   1,2-Diacyl-sn-glycerol (dioctadecanoyl, n-C18:0) + ATP → ADP + H+ + 1,2-dioctadecanoyl-sn-glycerol 3-phosphate  (cytosol)
   Genes: 471875.6.peg.2491

123. diacylglycerol kinase (n-C18:1) (DAGK181)
   1,2-Diacyl-sn-glycerol (dioctadec-11-enoyl, n-C18:1) + ATP → ADP + H+ + 1,2-dioctadec-11-enoyl-sn-glycerol 3-phosphate  (cytosol)
   Genes: 471875.6.peg.2491

124. Glycerophosphodiester Phosphodiesterase (Glycerophosphocholine) (GPDDA1), EC 3.1.4.2, 3.1.4.46
   sn-Glycero-3-phosphocholine + H2O → Choline + Glycerol 3-phosphate + H+  (cytosol)
   Genes: 471875.6.peg.2008

125. anteisoheptadecanoyl-Diacylglycerol kinase (IAHDGK)
   1,2-Dianteisoheptadecanoyl-sn-glycerol + ATP → ADP + H+ + 1,2-dianteisoheptadecanoyl-sn-glycerol 3-phosphate (14-methyl-hexadecanoyl, anteiso-C17)  (cytosol)
   Genes: 471875.6.peg.2491

126. anteisopentadecanoyl-Diacylglycerol kinase (IAPDGK)
   1,2-Dianteisopentadecanoyl-sn-glycerol + ATP → ADP + H+ + 1,2-dianteisopentadecanoyl-sn-glycerol 3-phosphate (12-methyl-tetradecanoyl, anteiso-C15)  (cytosol)
   Genes: 471875.6.peg.2491

127. isoheptadecanoyl-Diacylglycerol kinase (IHDGK)
   1,2-Diisoheptadecanoyl-sn-glycerol + ATP → ADP + H+ + 1,2-diisoheptadecanoyl-sn-glycerol 3-phosphate (15-methyl-hexadecanoyl, iso-C17)  (cytosol)
   Genes: 471875.6.peg.2491

128. isohexadecanoyl-Diacylglycerol kinase (IHXDGK)
   1,2-Diisohexadecanoyl-sn-glycerol + ATP → ADP + H+ + 1,2-diisohexadecanoyl-sn-glycerol 3-phosphate (14-methyl-pentadecanoyl, iso-C16)  (cytosol)
   Genes: 471875.6.peg.2491

129. isopentadecanoyl-Diacylglycerol kinase (IPDGK)
   1,2-Diisopentadecanoyl-sn-glycerol + ATP → ADP + H+ + 1,2-diisopentadecanoyl-sn-glycerol 3-phosphate (13-methyl-tetradecanoyl, iso-C15)  (cytosol)
   Genes: 471875.6.peg.2491

130. isotetradecanoyl-Diacylglycerol kinase (ITDGK)
   1,2-Diisotetradecanoyl-sn-glycerol + ATP → ADP + H+ + 1,2-diisotetradecanoyl-sn-glycerol 3-phosphate (12-methyl-tridecanoyl, iso-C14)  (cytosol)
   Genes: 471875.6.peg.2491

131. Lysophospholipase L1 (2-acylglycerophosphoethanolamine, n-C12:0) (LPLIPAL1E120)
   1-Acyl-sn-glycero-3-phosphoethanolamine (n-C12:0) + H2O → laurate + sn-Glycero-3-phosphoethanolamine + H+  (cytosol)
   Genes: 471875.6.peg.613

132. Glycerophosphodiester phosphodiesterase (Glycerophosphoethanolamine) (GPDDA2), EC 3.1.4.2, 3.1.4.46
   sn-Glycero-3-phosphoethanolamine + H2O → Ethanolamine + Glycerol 3-phosphate + H+  (cytosol)
   Genes: 471875.6.peg.2008

133. Lysophospholipase L1 (2-acylglycerophosphoethanolamine, n-C14:0) (LPLIPAL1E140)
   1-Acyl-sn-glycero-3-phosphoethanolamine (n-C14:0) + H2O → sn-Glycero-3-phosphoethanolamine + H+ + tetradecanoate (n-C14:0)  (cytosol)
   Genes: 471875.6.peg.613

134. Lysophospholipase L1 (2-acylglycerophosphoethanolamine, n-C14:1) (LPLIPAL1E141)
   1-Acyl-sn-glycero-3-phosphoethanolamine (n-C14:1) + H2O → sn-Glycero-3-phosphoethanolamine + H+ + tetradecenoate (n-C14:1)  (cytosol)
   Genes: 471875.6.peg.613

135. Lysophospholipase L1 (2-acylglycerophosphoethanolamine, n-C16:0) (LPLIPAL1E160)
   1-Acyl-sn-glycero-3-phosphoethanolamine (n-C16:0) + H2O → sn-Glycero-3-phosphoethanolamine + H+ + Hexadecanoate (n-C16:0)  (cytosol)
   Genes: 471875.6.peg.613

136. Lysophospholipase L1 (2-acylglycerophosphoethanolamine, n-C16:1) (LPLIPAL1E161)
   1-Acyl-sn-glycero-3-phosphoethanolamine (n-C16:1) + H2O → sn-Glycero-3-phosphoethanolamine + H+ + Hexadecenoate (n-C16:1)  (cytosol)
   Genes: 471875.6.peg.613

137. Lysophospholipase L1 (2-acylglycerophosphoethanolamine, n-C18:0) (LPLIPAL1E180)
   1-Acyl-sn-glycero-3-phosphoethanolamine (n-C18:0) + H2O → sn-Glycero-3-phosphoethanolamine + H+ + octadecanoate (n-C18:0)  (cytosol)
   Genes: 471875.6.peg.613

138. Lysophospholipase L1 (2-acylglycerophosphoethanolamine, n-C18:1) (LPLIPAL1E181)
   1-Acyl-sn-glycero-3-phosphoethanolamine (n-C18:1) + H2O → sn-Glycero-3-phosphoethanolamine + H+ + octadecenoate (n-C18:1)  (cytosol)
   Genes: 471875.6.peg.613

139. Lysophospholipase L1 (2-acylglycerophosphoglycerol, n-C12:0) (LPLIPAL1G120)
   1-Acyl-sn-glycero-3-phosphoglycerol (n-C12:0) + H2O → laurate + Glycerophosphoglycerol + H+  (cytosol)
   Genes: 471875.6.peg.613

140. Glycerophosphodiester phosphodiesterase (Glycerophosphoglycerol) (GPDDA4), EC 3.1.4.46
   Glycerophosphoglycerol + H2O → Glycerol 3-phosphate + Glycerol + H+  (cytosol)
   Genes: 471875.6.peg.2008

141. Lysophospholipase L1 (2-acylglycerophosphoglycerol, n-C14:0) (LPLIPAL1G140)
   1-Acyl-sn-glycero-3-phosphoglycerol (n-C14:0) + H2O → Glycerophosphoglycerol + H+ + tetradecanoate (n-C14:0)  (cytosol)
   Genes: 471875.6.peg.613

142. Lysophospholipase L1 (2-acylglycerophosphoglycerol, n-C14:1) (LPLIPAL1G141)
   1-Acyl-sn-glycero-3-phosphoglycerol (n-C14:1) + H2O → Glycerophosphoglycerol + H+ + tetradecenoate (n-C14:1)  (cytosol)
   Genes: 471875.6.peg.613

143. Lysophospholipase L1 (2-acylglycerophosphoglycerol, n-C16:0) (LPLIPAL1G160)
   1-Acyl-sn-glycero-3-phosphoglycerol (n-C16:0) + H2O → Glycerophosphoglycerol + H+ + Hexadecanoate (n-C16:0)  (cytosol)
   Genes: 471875.6.peg.613

144. Lysophospholipase L1 (2-acylglycerophosphoglycerol, n-C16:1) (LPLIPAL1G161)
   1-Acyl-sn-glycero-3-phosphoglycerol (n-C16:1) + H2O → Glycerophosphoglycerol + H+ + Hexadecenoate (n-C16:1)  (cytosol)
   Genes: 471875.6.peg.613

145. Lysophospholipase L1 (2-acylglycerophosphoglycerol, n-C18:0) (LPLIPAL1G180)
   1-Acyl-sn-glycero-3-phosphoglycerol (n-C18:0) + H2O → Glycerophosphoglycerol + H+ + octadecanoate (n-C18:0)  (cytosol)
   Genes: 471875.6.peg.613

146. Lysophospholipase L1 (2-acylglycerophosphoglycerol, n-C18:1) (LPLIPAL1G181)
   1-Acyl-sn-glycero-3-phosphoglycerol (n-C18:1) + H2O → Glycerophosphoglycerol + H+ + octadecenoate (n-C18:1)  (cytosol)
   Genes: 471875.6.peg.613

147. Lysophospholipase L2 (2-acylglycerophosphotidate, n-C12:0) (LPLIPAL2A120), EC 3.1.1.5
   2-dodecanoyl-sn-glycerol 3-phosphate + H2O → laurate + Glycerol 3-phosphate + 2 H+  (cytosol)
   Genes: 471875.6.peg.613

148. Lysophospholipase L2 (2-acylglycerophosphotidate, n-C14:0) (LPLIPAL2A140), EC 3.1.1.5
   2-tetradecanoyl-sn-glycerol 3-phosphate + H2O → Glycerol 3-phosphate + 2 H+ + tetradecanoate (n-C14:0)  (cytosol)
   Genes: 471875.6.peg.613

149. Lysophospholipase L2 (2-acylglycerophosphotidate, n-C14:1) (LPLIPAL2A141), EC 3.1.1.5
   2-tetradec-7-enoyl-sn-glycerol 3-phosphate + H2O → Glycerol 3-phosphate + 2 H+ + tetradecenoate (n-C14:1)  (cytosol)
   Genes: 471875.6.peg.613

150. Lysophospholipase L2 (2-acylglycerophosphotidate, n-C16:0) (LPLIPAL2A160), EC 3.1.1.5
   2-hexadecanoyl-sn-glycerol 3-phosphate + H2O → Glycerol 3-phosphate + 2 H+ + Hexadecanoate (n-C16:0)  (cytosol)
   Genes: 471875.6.peg.613

151. Lysophospholipase L2 (2-acylglycerophosphotidate, n-C16:1) (LPLIPAL2A161)
   2-hexadec-9-enoyl-sn-glycerol 3-phosphate + H2O → Glycerol 3-phosphate + 2 H+ + Hexadecenoate (n-C16:1)  (cytosol)
   Genes: 471875.6.peg.613

152. Lysophospholipase L2 (2-acylglycerophosphotidate, n-C18:0) (LPLIPAL2A180), EC 3.1.1.5
   2-octadecanoyl-sn-glycerol 3-phosphate + H2O → Glycerol 3-phosphate + 2 H+ + octadecanoate (n-C18:0)  (cytosol)
   Genes: 471875.6.peg.613

153. Lysophospholipase L2 (2-acylglycerophosphotidate, n-C18:1) (LPLIPAL2A181)
   2-octadec-11-enoyl-sn-glycerol 3-phosphate + H2O → Glycerol 3-phosphate + 2 H+ + octadecenoate (n-C18:1)  (cytosol)
   Genes: 471875.6.peg.613

154. Lysophospholipase L2 (2-acylglycerophosphoethanolamine, n-C12:0) (LPLIPAL2E120)
   2-Acyl-sn-glycero-3-phosphoethanolamine (n-C12:0) + H2O → laurate + sn-Glycero-3-phosphoethanolamine + H+  (cytosol)
   Genes: 471875.6.peg.613

155. Lysophospholipase L2 (2-acylglycerophosphoethanolamine, n-C14:0) (LPLIPAL2E140)
   2-Acyl-sn-glycero-3-phosphoethanolamine (n-C14:0) + H2O → sn-Glycero-3-phosphoethanolamine + H+ + tetradecanoate (n-C14:0)  (cytosol)
   Genes: 471875.6.peg.613

156. Lysophospholipase L2 (2-acylglycerophosphoethanolamine, n-C14:1) (LPLIPAL2E141)
   2-Acyl-sn-glycero-3-phosphoethanolamine (n-C14:1) + H2O → sn-Glycero-3-phosphoethanolamine + H+ + tetradecenoate (n-C14:1)  (cytosol)
   Genes: 471875.6.peg.613

157. Lysophospholipase L2 (2-acylglycerophosphoethanolamine, n-C16:0) (LPLIPAL2E160), EC 3.1.1.5
   2-Acyl-sn-glycero-3-phosphoethanolamine (n-C16:0) + H2O → sn-Glycero-3-phosphoethanolamine + H+ + Hexadecanoate (n-C16:0)  (cytosol)
   Genes: 471875.6.peg.613

158. Lysophospholipase L2 (2-acylglycerophosphoethanolamine, n-C16:1) (LPLIPAL2E161)
   2-Acyl-sn-glycero-3-phosphoethanolamine (n-C16:1) + H2O → sn-Glycero-3-phosphoethanolamine + H+ + Hexadecenoate (n-C16:1)  (cytosol)
   Genes: 471875.6.peg.613

159. Lysophospholipase L2 (2-acylglycerophosphoethanolamine, n-C18:0) (LPLIPAL2E180), EC 3.1.1.5
   2-Acyl-sn-glycero-3-phosphoethanolamine (n-C18:0) + H2O → sn-Glycero-3-phosphoethanolamine + H+ + octadecanoate (n-C18:0)  (cytosol)
   Genes: 471875.6.peg.613

160. Lysophospholipase L2 (2-acylglycerophosphoethanolamine, n-C18:1) (LPLIPAL2E181)
   2-Acyl-sn-glycero-3-phosphoethanolamine (n-C18:1) + H2O → sn-Glycero-3-phosphoethanolamine + H+ + octadecenoate (n-C18:1)  (cytosol)
   Genes: 471875.6.peg.613

161. Lysophospholipase L2 (2-acylglycerophosphoglycerol, n-C12:0) (LPLIPAL2G120)
   2-Acyl-sn-glycero-3-phosphoglycerol (n-C12:0) + H2O → laurate + Glycerophosphoglycerol + H+  (cytosol)
   Genes: 471875.6.peg.613

162. Lysophospholipase L2 (2-acylglycerophosphoglycerol, n-C14:0) (LPLIPAL2G140)
   2-Acyl-sn-glycero-3-phosphoglycerol (n-C14:0) + H2O → Glycerophosphoglycerol + H+ + tetradecanoate (n-C14:0)  (cytosol)
   Genes: 471875.6.peg.613

163. Lysophospholipase L2 (2-acylglycerophosphoglycerol, n-C14:1) (LPLIPAL2G141)
   2-Acyl-sn-glycero-3-phosphoglycerol (n-C14:1) + H2O → Glycerophosphoglycerol + H+ + tetradecenoate (n-C14:1)  (cytosol)
   Genes: 471875.6.peg.613

164. Lysophospholipase L2 (2-acylglycerophosphoglycerol, n-C16:0) (LPLIPAL2G160)
   2-Acyl-sn-glycero-3-phosphoglycerol (n-C16:0) + H2O → Glycerophosphoglycerol + H+ + Hexadecanoate (n-C16:0)  (cytosol)
   Genes: 471875.6.peg.613

165. Lysophospholipase L2 (2-acylglycerophosphoglycerol, n-C16:1) (LPLIPAL2G161)
   2-Acyl-sn-glycero-3-phosphoglycerol (n-C16:1) + H2O → Glycerophosphoglycerol + H+ + Hexadecenoate (n-C16:1)  (cytosol)
   Genes: 471875.6.peg.613

166. Lysophospholipase L2 (2-acylglycerophosphoglycerol, n-C18:0) (LPLIPAL2G180)
   2-Acyl-sn-glycero-3-phosphoglycerol (n-C18:0) + H2O → Glycerophosphoglycerol + H+ + octadecanoate (n-C18:0)  (cytosol)
   Genes: 471875.6.peg.613

167. Lysophospholipase L2 (2-acylglycerophosphoglycerol, n-C18:1) (LPLIPAL2G181)
   2-Acyl-sn-glycero-3-phosphoglycerol (n-C18:1) + H2O → Glycerophosphoglycerol + H+ + octadecenoate (n-C18:1)  (cytosol)
   Genes: 471875.6.peg.613